One subsystem of blankName (saracardoso/Metabolic_Models), a genome-scale metabolic model of Homo sapiens: 118 reactions and 107 genes.

1. MAR00931, EC 1.14.14.1
   arachidonate + H+ + NADPH + O2 → 7-HETE + H2O + NADP+  (cytosol)
   Genes: CYP3A43 or CYP2D6 or CYP3A5 or CYP2C18 or CYP2E1 or CYP2J2 or CYP19A1 or CYP1B1 or CYP2C9 or CYP2C8 or CYP1A1 or CYP1A2 or CYP4B1 or CYP2U1 or CYP3A4 or CYP3A7 or CYP2C19 or CYP2S1 or CYP4F11 or CYP4Z1 or CYP4F12 or CYP4X1 or CYP4F8 or CYP2B6 or CYP2F1 or CYP2A13 or CYP2A7 or CYP2A6 or CYP3A7-CYP3A51P

2. MAR00932, EC 1.14.14.1
   arachidonate + H+ + NADPH + O2 → 8-HETE + H2O + NADP+  (cytosol)
   Genes: CYP3A43 or CYP2D6 or CYP3A5 or CYP2C18 or CYP2E1 or CYP2J2 or CYP19A1 or CYP1B1 or CYP2C9 or CYP2C8 or CYP1A1 or CYP1A2 or CYP4B1 or CYP2U1 or CYP3A4 or CYP3A7 or CYP2C19 or CYP2S1 or CYP4F11 or CYP4Z1 or CYP4F12 or CYP4X1 or CYP4F8 or CYP2B6 or CYP2F1 or CYP2A13 or CYP2A7 or CYP2A6 or CYP3A7-CYP3A51P

3. MAR00933, EC 1.14.14.1
   arachidonate + H+ + NADPH + O2 → 9-HETE + H2O + NADP+  (cytosol)
   Genes: CYP3A43 or CYP2D6 or CYP3A5 or CYP2C18 or CYP2E1 or CYP2J2 or CYP19A1 or CYP1B1 or CYP2C9 or CYP2C8 or CYP1A1 or CYP1A2 or CYP4B1 or CYP2U1 or CYP3A4 or CYP3A7 or CYP2C19 or CYP2S1 or CYP4F11 or CYP4Z1 or CYP4F12 or CYP4X1 or CYP4F8 or CYP2B6 or CYP2F1 or CYP2A13 or CYP2A7 or CYP2A6 or CYP3A7-CYP3A51P

4. MAR00934, EC 1.14.14.1
   arachidonate + H+ + NADPH + O2 → 10-HETE + H2O + NADP+  (cytosol)
   Genes: CYP3A43 or CYP2D6 or CYP3A5 or CYP2C18 or CYP2E1 or CYP2J2 or CYP19A1 or CYP1B1 or CYP2C9 or CYP2C8 or CYP1A1 or CYP1A2 or CYP4B1 or CYP2U1 or CYP3A4 or CYP3A7 or CYP2C19 or CYP2S1 or CYP4F11 or CYP4Z1 or CYP4F12 or CYP4X1 or CYP4F8 or CYP2B6 or CYP2F1 or CYP2A13 or CYP2A7 or CYP2A6 or CYP3A7-CYP3A51P

5. MAR00935, EC 1.14.14.1
   arachidonate + H+ + NADPH + O2 → 11-HETE + H2O + NADP+  (cytosol)
   Genes: CYP3A43 or CYP2D6 or CYP3A5 or CYP2C18 or CYP2E1 or CYP2J2 or CYP19A1 or CYP1B1 or CYP2C9 or CYP2C8 or CYP1A1 or CYP1A2 or CYP4B1 or CYP2U1 or CYP3A4 or CYP3A7 or CYP2C19 or CYP2S1 or CYP4F11 or CYP4Z1 or CYP4F12 or CYP4X1 or CYP4F8 or CYP2B6 or CYP2F1 or CYP2A13 or CYP2A7 or CYP2A6 or CYP3A7-CYP3A51P

6. MAR00936, EC 1.14.14.1
   arachidonate + H+ + NADPH + O2 → 13-HETE + H2O + NADP+  (cytosol)
   Genes: CYP3A43 or CYP2D6 or CYP3A5 or CYP2C18 or CYP2E1 or CYP2J2 or CYP19A1 or CYP1B1 or CYP2C9 or CYP2C8 or CYP1A1 or CYP1A2 or CYP4B1 or CYP2U1 or CYP3A4 or CYP3A7 or CYP2C19 or CYP2S1 or CYP4F11 or CYP4Z1 or CYP4F12 or CYP4X1 or CYP4F8 or CYP2B6 or CYP2F1 or CYP2A13 or CYP2A7 or CYP2A6 or CYP3A7-CYP3A51P

7. MAR00937, EC 1.14.14.1
   arachidonate + H+ + NADPH + O2 → 16(R)-HETE + H2O + NADP+  (cytosol)
   Genes: CYP3A43 or CYP2D6 or CYP3A5 or CYP2C18 or CYP2E1 or CYP2J2 or CYP19A1 or CYP1B1 or CYP2C9 or CYP2C8 or CYP1A1 or CYP1A2 or CYP4B1 or CYP2U1 or CYP3A4 or CYP3A7 or CYP2C19 or CYP2S1 or CYP4F11 or CYP4Z1 or CYP4F12 or CYP4X1 or CYP4F8 or CYP2B6 or CYP2F1 or CYP2A13 or CYP2A7 or CYP2A6

8. MAR00938, EC 1.14.14.1
   arachidonate + H+ + NADPH + O2 → 17-HETE + H2O + NADP+  (cytosol)
   Genes: CYP3A43 or CYP2D6 or CYP3A5 or CYP2C18 or CYP2E1 or CYP2J2 or CYP19A1 or CYP1B1 or CYP2C9 or CYP2C8 or CYP1A1 or CYP1A2 or CYP4B1 or CYP2U1 or CYP3A4 or CYP3A7 or CYP2C19 or CYP2S1 or CYP4F11 or CYP4Z1 or CYP4F12 or CYP4X1 or CYP4F8 or CYP2B6 or CYP2F1 or CYP2A13 or CYP2A7 or CYP2A6 or CYP3A7-CYP3A51P

9. MAR00939, EC 1.14.14.1
   arachidonate + H+ + NADPH + O2 → 18-HETE + H2O + NADP+  (cytosol)
   Genes: CYP3A43 or CYP2D6 or CYP3A5 or CYP2C18 or CYP2E1 or CYP2J2 or CYP19A1 or CYP1B1 or CYP2C9 or CYP2C8 or CYP1A1 or CYP1A2 or CYP4B1 or CYP2U1 or CYP3A4 or CYP3A7 or CYP2C19 or CYP2S1 or CYP4F11 or CYP4Z1 or CYP4F12 or CYP4X1 or CYP4F8 or CYP2B6 or CYP2F1 or CYP2A13 or CYP2A7 or CYP2A6 or CYP3A7-CYP3A51P

10. MAR00940, EC 1.14.14.1
   arachidonate + H+ + NADPH + O2 → 19(S)-HETE + H2O + NADP+  (cytosol)
   Genes: CYP3A43 or CYP2D6 or CYP3A5 or CYP2C18 or CYP2E1 or CYP2J2 or CYP19A1 or CYP1B1 or CYP2C9 or CYP2C8 or CYP1A1 or CYP1A2 or CYP4B1 or CYP2U1 or CYP3A4 or CYP3A7 or CYP2C19 or CYP2S1 or CYP4F11 or CYP4Z1 or CYP4F12 or CYP4X1 or CYP4F8 or CYP2B6 or CYP2F1 or CYP2A13 or CYP2A7 or CYP2A6

11. MAR00941, EC 1.14.15.3
   arachidonate + H+ + NADPH + O2 → 20-hydroxy-arachidonate + H2O + NADP+  (cytosol)
   Genes: CYP4A22 or CYP4A11 Closed in the default model.

12. MAR00942, EC 1.14.14.1
   arachidonate + H+ + NADPH + O2 → 5,6-EET + H2O + NADP+  (cytosol)
   Genes: CYP3A43 or CYP2D6 or CYP3A5 or CYP2C18 or CYP2E1 or CYP2J2 or CYP19A1 or CYP1B1 or CYP2C9 or CYP2C8 or CYP1A1 or CYP1A2 or CYP4B1 or CYP2U1 or CYP3A4 or CYP3A7 or CYP2C19 or CYP2S1 or CYP4F11 or CYP4Z1 or CYP4F12 or CYP4X1 or CYP4F8 or CYP2B6 or CYP2F1 or CYP2A13 or CYP2A7 or CYP2A6

13. MAR00945, EC 3.3.2.9, 3.3.2.10
   5,6-EET + H2O → 5,6-DHET  (cytosol)
   Genes: EPHX2 or EPHX1

14. MAR00943, EC 1.14.14.1
   arachidonate + FADH2 + O2 → 5,6-EET + FAD + H2O  (cytosol)
   Genes: CYP3A43 or CYP2D6 or CYP3A5 or CYP2C18 or CYP2E1 or CYP2J2 or CYP19A1 or CYP1B1 or CYP2C9 or CYP2C8 or CYP1A1 or CYP1A2 or CYP4B1 or CYP2U1 or CYP3A4 or CYP3A7 or CYP2C19 or CYP2S1 or CYP4F11 or CYP4Z1 or CYP4F12 or CYP4X1 or CYP4F8 or CYP2B6 or CYP2F1 or CYP2A13 or CYP2A7 or CYP2A6 or CYP3A7-CYP3A51P
   Evidence: PMID 8651708 Closed in the default model.

15. MAR00944, EC 1.14.14.1
   arachidonate + FADH2 + O2 → 5,6-EET + FAD + H2O  (endoplasmic reticulum)
   Genes: CYP3A43 or CYP2D6 or CYP3A5 or CYP2C18 or CYP2E1 or CYP2J2 or CYP19A1 or CYP1B1 or CYP2C9 or CYP2C8 or CYP1A1 or CYP1A2 or CYP4B1 or CYP2U1 or CYP3A4 or CYP3A7 or CYP2C19 or CYP2S1 or CYP4F11 or CYP4Z1 or CYP4F12 or CYP4X1 or CYP4F8 or CYP2B6 or CYP2F1 or CYP2A13 or CYP2A7 or CYP2A6 or CYP3A7-CYP3A51P
   Evidence: PMID 8651708

16. MAR00946, EC 1.14.14.1
   arachidonate + H+ + NADPH + O2 → 8,9-EET + H2O + NADP+  (cytosol)
   Genes: CYP3A43 or CYP2D6 or CYP3A5 or CYP2C18 or CYP2E1 or CYP2J2 or CYP19A1 or CYP1B1 or CYP2C9 or CYP2C8 or CYP1A1 or CYP1A2 or CYP4B1 or CYP2U1 or CYP3A4 or CYP3A7 or CYP2C19 or CYP2S1 or CYP4F11 or CYP4Z1 or CYP4F12 or CYP4X1 or CYP4F8 or CYP2B6 or CYP2F1 or CYP2A13 or CYP2A7 or CYP2A6

17. MAR00949, EC 3.3.2.9, 3.3.2.10
   8,9-EET + H2O → 8,9-DHET  (cytosol)
   Genes: EPHX2 or EPHX1

18. MAR00947, EC 1.14.14.1
   arachidonate + FADH2 + O2 → 8,9-EET + FAD + H2O  (cytosol)
   Genes: CYP3A43 or CYP2D6 or CYP3A5 or CYP2C18 or CYP2E1 or CYP2J2 or CYP19A1 or CYP1B1 or CYP2C9 or CYP2C8 or CYP1A1 or CYP1A2 or CYP4B1 or CYP2U1 or CYP3A4 or CYP3A7 or CYP2C19 or CYP2S1 or CYP4F11 or CYP4Z1 or CYP4F12 or CYP4X1 or CYP4F8 or CYP2B6 or CYP2F1 or CYP2A13 or CYP2A7 or CYP2A6 or CYP3A7-CYP3A51P
   Evidence: PMID 8651708 Closed in the default model.

19. MAR00948, EC 1.14.14.1
   arachidonate + FADH2 + O2 → 8,9-EET + FAD + H2O  (endoplasmic reticulum)
   Genes: CYP3A43 or CYP2D6 or CYP3A5 or CYP2C18 or CYP2E1 or CYP2J2 or CYP19A1 or CYP1B1 or CYP2C9 or CYP2C8 or CYP1A1 or CYP1A2 or CYP4B1 or CYP2U1 or CYP3A4 or CYP3A7 or CYP2C19 or CYP2S1 or CYP4F11 or CYP4Z1 or CYP4F12 or CYP4X1 or CYP4F8 or CYP2B6 or CYP2F1 or CYP2A13 or CYP2A7 or CYP2A6 or CYP3A7-CYP3A51P
   Evidence: PMID 8651708

20. MAR00950, EC 1.14.14.1
   arachidonate + H+ + NADPH + O2 → 11,12-EET + H2O + NADP+  (cytosol)
   Genes: CYP3A43 or CYP2D6 or CYP3A5 or CYP2C18 or CYP2E1 or CYP2J2 or CYP19A1 or CYP1B1 or CYP2C9 or CYP2C8 or CYP1A1 or CYP1A2 or CYP4B1 or CYP2U1 or CYP3A4 or CYP3A7 or CYP2C19 or CYP2S1 or CYP4F11 or CYP4Z1 or CYP4F12 or CYP4X1 or CYP4F8 or CYP2B6 or CYP2F1 or CYP2A13 or CYP2A7 or CYP2A6

21. MAR00953, EC 3.3.2.9, 3.3.2.10
   11,12-EET + H2O → 11,12-DHET  (cytosol)
   Genes: EPHX2 or EPHX1

22. MAR01065, EC 1.1.1.35, 1.3.3.6, 2.3.1.154, 2.3.1.16, 3.1.2.2, 4.2.1.17, 5.1.99.4, 6.2.1.-
   11,12-EET + ATP + CoA + 2 H2O + NAD+ + O2 → 9,10-epoxy-(6Z,12Z)-octadecadienoic acid + acetyl-CoA + AMP + H2O2 + NADH + PPi  (cytosol)
   Genes: ACAA1 or HSD17B10 or HADHA or ACOX3 or ACOT7 or ACOT8 or ACOT2 or ECHS1 or SLC27A1 or HSD17B4 or BAAT or HADHB or HADH or SLC27A2 or SLC27A3 or AASDH or ACOX1 or ACSF2 or SLC27A4 or ACAA2 or ACSF3 or ACOT4 or ACOT1 or AMACR

23. MAR01066, EC 1.1.1.35, 1.3.3.6, 2.3.1.154, 2.3.1.16, 3.1.2.2, 4.2.1.17, 5.1.99.4, 6.2.1.-
   9,10-epoxy-(6Z,12Z)-octadecadienoic acid + ATP + CoA + 2 H2O + NAD+ + O2 → 7,8-epoxy-(4Z,10Z)-hexadecadienoic acid + acetyl-CoA + AMP + 2 H+ + H2O2 + NADH + PPi  (cytosol)
   Genes: ACAA1 or HSD17B10 or HADHA or ACOX3 or ACOT7 or ACOT8 or ACOT2 or ECHS1 or SLC27A1 or HSD17B4 or BAAT or HADHB or HADH or SLC27A2 or SLC27A3 or AASDH or ACOX1 or ACSF2 or SLC27A4 or ACAA2 or ACSF3 or ACOT4 or ACOT1 or AMACR

24. MAR01067, EC 1.1.1.35, 1.3.3.6, 2.3.1.154, 2.3.1.16, 3.1.2.2, 4.2.1.17, 5.1.99.4, 6.2.1.-
   7,8-epoxy-(4Z,10Z)-hexadecadienoic acid + ATP + CoA + 2 H2O + NAD+ + O2 → 5,6-epoxy-(8Z)-tetradecenoic acid + acetyl-CoA + AMP + H2O2 + NADH + PPi  (cytosol)
   Genes: ACAA1 or HSD17B10 or HADHA or ACOX3 or ACOT7 or ACOT8 or ACOT2 or ECHS1 or SLC27A1 or HSD17B4 or BAAT or HADHB or HADH or SLC27A2 or SLC27A3 or AASDH or ACOX1 or ACSF2 or SLC27A4 or ACAA2 or ACSF3 or ACOT4 or ACOT1 or AMACR

25. MAR00951, EC 1.14.14.1
   arachidonate + FADH2 + O2 → 11,12-EET + FAD + H2O  (cytosol)
   Genes: CYP3A43 or CYP2D6 or CYP3A5 or CYP2C18 or CYP2E1 or CYP2J2 or CYP19A1 or CYP1B1 or CYP2C9 or CYP2C8 or CYP1A1 or CYP1A2 or CYP4B1 or CYP2U1 or CYP3A4 or CYP3A7 or CYP2C19 or CYP2S1 or CYP4F11 or CYP4Z1 or CYP4F12 or CYP4X1 or CYP4F8 or CYP2B6 or CYP2F1 or CYP2A13 or CYP2A7 or CYP2A6 or CYP3A7-CYP3A51P
   Evidence: PMID 8651708 Closed in the default model.

26. MAR00954, EC 1.14.14.1
   arachidonate + H+ + NADPH + O2 → 14,15-EET + H2O + NADP+  (cytosol)
   Genes: CYP3A43 or CYP2D6 or CYP3A5 or CYP2C18 or CYP2E1 or CYP2J2 or CYP19A1 or CYP1B1 or CYP2C9 or CYP2C8 or CYP1A1 or CYP1A2 or CYP4B1 or CYP2U1 or CYP3A4 or CYP3A7 or CYP2C19 or CYP2S1 or CYP4F11 or CYP4Z1 or CYP4F12 or CYP4X1 or CYP4F8 or CYP2B6 or CYP2F1 or CYP2A13 or CYP2A7 or CYP2A6

27. MAR00957, EC 3.3.2.9, 3.3.2.10
   14,15-EET + H2O → 14,15-DHET  (cytosol)
   Genes: EPHX2 or EPHX1

28. MAR01068, EC 1.1.1.35, 1.3.3.6, 2.3.1.154, 2.3.1.16, 3.1.2.2, 4.2.1.17, 5.1.99.4, 6.2.1.-
   14,15-EET + ATP + CoA + 2 H2O + NAD+ + O2 → 12,13-epoxy-(6Z,9Z)-octadecadienoic acid + acetyl-CoA + AMP + H2O2 + NADH + PPi  (cytosol)
   Genes: ACAA1 or HSD17B10 or HADHA or ACOX3 or ACOT7 or ACOT8 or ACOT2 or ECHS1 or SLC27A1 or HSD17B4 or BAAT or HADHB or HADH or SLC27A2 or SLC27A3 or AASDH or ACOX1 or ACSF2 or SLC27A4 or ACAA2 or ACSF3 or ACOT4 or ACOT1 or AMACR

29. MAR01069, EC 1.1.1.35, 1.3.3.6, 2.3.1.154, 2.3.1.16, 3.1.2.2, 4.2.1.17, 5.1.99.4, 6.2.1.-
   12,13-epoxy-(6Z,9Z)-octadecadienoic acid + ATP + CoA + 2 H2O + NAD+ + O2 → 10,11-epoxy-(4Z,7Z)-hexadecadienoic acid + acetyl-CoA + AMP + 2 H+ + H2O2 + NADH + PPi  (cytosol)
   Genes: ACAA1 or HSD17B10 or HADHA or ACOX3 or ACOT7 or ACOT8 or ACOT2 or ECHS1 or SLC27A1 or HSD17B4 or BAAT or HADHB or HADH or SLC27A2 or SLC27A3 or AASDH or ACOX1 or ACSF2 or SLC27A4 or ACAA2 or ACSF3 or ACOT4 or ACOT1 or AMACR

30. MAR01070, EC 1.1.1.35, 1.3.3.6, 2.3.1.154, 2.3.1.16, 3.1.2.2, 4.2.1.17, 5.1.99.4, 6.2.1.-
   10,11-epoxy-(4Z,7Z)-hexadecadienoic acid + ATP + CoA + H+ + 2 H2O + NAD+ + O2 → 8,9-epoxy-(5Z)-tetradecenoic acid + acetyl-CoA + AMP + H2O2 + NADH + PPi  (cytosol)
   Genes: ACAA1 or HSD17B10 or HADHA or ACOX3 or ACOT7 or ACOT8 or ACOT2 or ECHS1 or SLC27A1 or HSD17B4 or BAAT or HADHB or HADH or SLC27A2 or SLC27A3 or AASDH or ACOX1 or ACSF2 or SLC27A4 or ACAA2 or ACSF3 or ACOT4 or ACOT1 or AMACR

31. MAR00955, EC 1.14.14.1
   arachidonate + FADH2 + O2 → 14,15-EET + FAD + H2O  (cytosol)
   Genes: CYP3A43 or CYP2D6 or CYP3A5 or CYP2C18 or CYP2E1 or CYP2J2 or CYP19A1 or CYP1B1 or CYP2C9 or CYP2C8 or CYP1A1 or CYP1A2 or CYP4B1 or CYP2U1 or CYP3A4 or CYP3A7 or CYP2C19 or CYP2S1 or CYP4F11 or CYP4Z1 or CYP4F12 or CYP4X1 or CYP4F8 or CYP2B6 or CYP2F1 or CYP2A13 or CYP2A7 or CYP2A6 or CYP3A7-CYP3A51P
   Evidence: PMID 8651708 Closed in the default model.

32. MAR00956, EC 1.14.14.1
   arachidonate + FADH2 + O2 → 14,15-EET + FAD + H2O  (endoplasmic reticulum)
   Genes: CYP3A43 or CYP2D6 or CYP3A5 or CYP2C18 or CYP2E1 or CYP2J2 or CYP19A1 or CYP1B1 or CYP2C9 or CYP2C8 or CYP1A1 or CYP1A2 or CYP4B1 or CYP2U1 or CYP3A4 or CYP3A7 or CYP2C19 or CYP2S1 or CYP4F11 or CYP4Z1 or CYP4F12 or CYP4X1 or CYP4F8 or CYP2B6 or CYP2F1 or CYP2A13 or CYP2A7 or CYP2A6 or CYP3A7-CYP3A51P
   Evidence: PMID 8651708

33. MAR00958, EC 1.13.11.34
   arachidonate + O2 → 5(S)-HPETE  (cytosol)
   Genes: ALOX5
   Evidence: PMID 3118366, 3164719, 3006030

34. MAR00959, EC 1.13.11.34
   5(S)-HPETE → H2O + leukotriene A4  (cytosol)
   Genes: ALOX5
   Evidence: PMID 3164719, 3118366, 3006030 Closed in the default model.

35. MAR00960, EC 1.11.1.9
   5(S)-HPETE + 2 GSH → 5(S)-HETE + GSSG + H2O  (cytosol)
   Genes: GPX7 or PRDX6 or GPX8 or GPX4 or GPX2 or GPX6 or GPX3 or GPX5 or GPX1 Closed in the default model.

36. MAR00961, EC 1.13.11.31
   5(S)-HETE + 2 H+ + O2 → H2O + leukotriene B4  (cytosol)
   Genes: ALOX12
   Evidence: PMID 1326548, 7929234 Closed in the default model.

37. Carbonyl Reductase (NADPH), EC 1.1.1.184
   leukotriene B4 + NADP+ ⇌ 5-oxo-12-HETE + H+ + NADPH  (cytosol)
   Genes: CBR1 or CBR3
   Evidence: PMID 1326548, 7929234

38. MAR00979
   5-oxo-12-HETE ⇌ 5-oxo-6-trans-LTB4  (cytosol)
   Evidence: PMID 1326548, 7929234

39. MAR00980, EC 1.1.1.184
   5,12-DiHETE + NADP+ ⇌ 5-oxo-12-HETE + H+ + NADPH  (cytosol)
   Genes: DHRS4 or CBR1 or CBR3
   Evidence: PMID 7929234, 1326548

40. Leukotriene-B4 20-Monooxygenase, EC 1.14.13.30
   H+ + leukotriene B4 + NADPH + O2 → 5,12,20-TriHETE + H2O + NADP+  (cytosol)
   Evidence: PMID 10224163, 2377602, 9837935 Closed in the default model.

41. MAR00969, EC 1.14.13.30
   5(S)-HETE + H+ + NADPH + O2 → 20-hydroxy-5S-HETE + H2O + NADP+  (cytosol)
   Genes: CYP4F11 or CYP4F22 or CYP4F2 or CYP4F8 or CYP4F3
   Evidence: PMID 7929234, 1326548

42. MAR00971, EC 1.13.11.34
   5(S)-HETE + 2 H+ + O2 → 5,15-DiHETE + H2O  (cytosol)
   Genes: ALOX5
   Evidence: PMID 1326548, 7929234

43. MAR00973, EC 1.1.1.184
   5(S)-HETE + NADP+ ⇌ 5-oxo-ETE + H+ + NADPH  (cytosol)
   Genes: DHRS4 or CBR1 or CBR3
   Evidence: PMID 1326548, 7929234

44. MAR00976, EC 1.13.11.31
   5-oxo-ETE + 2 H+ + O2 → 5-oxo-12-HETE + H2O  (cytosol)
   Genes: ALOX12
   Evidence: PMID 7929234, 1326548 Closed in the default model.

45. Arachidonate 12-Lipoxygenase, EC 1.13.11.31
   2 5-oxo-ETE + O2 → 2 5-oxo-12-HETE  (cytosol)
   Genes: ALOX12
   Evidence: PMID 1326548, 7929234

46. MAR00963, EC 1.11.1.9
   5(S)-HPETE + 2 GSH → 5(S)-HETE + GSSG + H2O  (mitochondria)
   Genes: GPX7 or PRDX6 or GPX8 or GPX4 or GPX2 or GPX6 or GPX3 or GPX5 or GPX1

47. MAR00964, EC 1.13.11.31
   5(S)-HETE + 2 H+ + O2 → H2O + leukotriene B4  (mitochondria)
   Genes: ALOX12
   Evidence: PMID 1326548, 7929234 Closed in the default model.

48. Carbonyl Reductase (NADPH), EC 1.1.1.184
   leukotriene B4 + NADP+ ⇌ H+ + NADPH + 5-oxo-12-HETE  (mitochondria)
   Genes: DHRS4
   Evidence: PMID 1326548, 7929234

49. Carbonyl Reductase (NADPH), EC 1.1.1.184
   5(S)-HETE + NADP+ ⇌ H+ + NADPH + 5-oxo-ETE  (mitochondria)
   Genes: DHRS4
   Evidence: PMID 1326548, 7929234

50. Arachidonate 12-Lipoxygenase, EC 1.13.11.31
   O2 + 2 5-oxo-ETE → 2 5-oxo-12-HETE  (mitochondria)
   Evidence: PMID 1326548, 7929234

51. MAR00967, EC 1.13.11.31
   5(S)-HETE + 2 H+ + O2 → H2O + leukotriene B4  (endoplasmic reticulum)
   Genes: ALOX12
   Evidence: PMID 1326548, 7929234 Closed in the default model.

52. MAR00981, EC 1.14.13.30
   5,12-DiHETE + H+ + NADPH + O2 → 5,12,20-TriHETE + H2O + NADP+  (cytosol)
   Genes: CYP4F11 or CYP4F22 or CYP4F2 or CYP4F8 or CYP4F3
   Evidence: PMID 9837935, 2377602, 10224163

53. MAR00983, EC 1.13.11.33
   arachidonate + O2 → 15(S)-HPETE  (cytosol)
   Genes: ALOX15 or ALOX15B Closed in the default model.

54. MAR00991, EC 1.14.14.1
   15(S)-HPETE ⇌ 15H-11,12-EETA  (cytosol)
   Genes: CYP3A43 or CYP2D6 or CYP3A5 or CYP2C18 or CYP2E1 or CYP2J2 or CYP19A1 or CYP1B1 or CYP2C9 or CYP2C8 or CYP1A1 or CYP1A2 or CYP4B1 or CYP2U1 or CYP3A4 or CYP3A7 or CYP2C19 or CYP2S1 or CYP4F11 or CYP4Z1 or CYP4F12 or CYP4X1 or CYP4F8 or CYP2B6 or CYP2F1 or CYP2A13 or CYP2A7 or CYP2A6

55. MAR00992, EC 1.14.14.1
   11,12,15-THETA ⇌ 15H-11,12-EETA + H2O  (cytosol)
   Genes: CYP3A43 or CYP2D6 or CYP3A5 or CYP2C18 or CYP2E1 or CYP2J2 or CYP19A1 or CYP1B1 or CYP2C9 or CYP2C8 or CYP1A1 or CYP1A2 or CYP4B1 or CYP2U1 or CYP3A4 or CYP3A7 or CYP2C19 or CYP2S1 or CYP4F11 or CYP4Z1 or CYP4F12 or CYP4X1 or CYP4F8 or CYP2B6 or CYP2F1 or CYP2A13 or CYP2A7 or CYP2A6

56. MAR00993, EC 1.14.14.1
   11h-14,15-EETA ⇌ 15(S)-HPETE  (cytosol)
   Genes: CYP3A43 or CYP2D6 or CYP3A5 or CYP2C18 or CYP2E1 or CYP2J2 or CYP19A1 or CYP1B1 or CYP2C9 or CYP2C8 or CYP1A1 or CYP1A2 or CYP4B1 or CYP2U1 or CYP3A4 or CYP3A7 or CYP2C19 or CYP2S1 or CYP4F11 or CYP4Z1 or CYP4F12 or CYP4X1 or CYP4F8 or CYP2B6 or CYP2F1 or CYP2A13 or CYP2A7 or CYP2A6

57. MAR01010, EC 1.13.11.31
   14,15-DiHETE ⇌ 15(S)-HPETE  (cytosol)
   Genes: ALOX12
   Evidence: PMID 10224163

58. MAR01015, EC 1.13.11.34
   15(S)-HPETE + O2 → 5,6-epoxytetraene + H2O2  (cytosol)
   Genes: ALOX5
   Evidence: PMID 9870464, 11323741

59. MAR01020, EC 3.3.2.9, 3.3.2.10
   5,6-epoxytetraene + H2O ⇌ lipoxin B4  (cytosol)
   Genes: EPHX2 or EPHX1
   Evidence: PMID 11323741, 9870464

60. MAR01025, EC 3.3.2.9, 3.3.2.10
   5,6-epoxytetraene + H2O ⇌ lipoxin A4  (cytosol)
   Genes: EPHX2 or EPHX1
   Evidence: PMID 9870464, 11323741

61. MAR00985, EC 1.13.11.33
   arachidonate + O2 → 15(S)-HPETE  (nucleus)
   Genes: ALOX15 or ALOX15B

62. MAR01011, EC 1.13.11.31
   14,15-DiHETE ⇌ 15(S)-HPETE  (nucleus)
   Genes: ALOX12
   Evidence: PMID 10224163

63. MAR01016, EC 1.13.11.34
   15(S)-HPETE + O2 → 5,6-epoxytetraene + H2O2  (nucleus)
   Genes: ALOX5
   Evidence: PMID 9870464, 11323741 Closed in the default model.

64. MAR01021, EC 3.3.2.9, 3.3.2.10
   5,6-epoxytetraene + H2O ⇌ lipoxin B4  (nucleus)
   Genes: EPHX2 or EPHX1
   Evidence: PMID 11323741, 9870464

65. MAR01026, EC 3.3.2.9, 3.3.2.10
   5,6-epoxytetraene + H2O ⇌ lipoxin A4  (nucleus)
   Genes: EPHX2 or EPHX1
   Evidence: PMID 9870464, 11323741

66. MAR00986, EC 1.13.11.33
   arachidonate + O2 → 15(S)-HPETE  (endoplasmic reticulum)
   Genes: ALOX15 or ALOX15B

67. MAR01017, EC 1.13.11.34
   15(S)-HPETE + O2 → 5,6-epoxytetraene + H2O2  (endoplasmic reticulum)
   Genes: ALOX5
   Evidence: PMID 9870464, 11323741

68. MAR01022, EC 3.3.2.9, 3.3.2.10
   5,6-epoxytetraene + H2O ⇌ lipoxin B4  (endoplasmic reticulum)
   Genes: EPHX2 or EPHX1
   Evidence: PMID 11323741, 9870464

69. MAR01027, EC 3.3.2.9, 3.3.2.10
   5,6-epoxytetraene + H2O ⇌ lipoxin A4  (endoplasmic reticulum)
   Genes: EPHX2 or EPHX1
   Evidence: PMID 9870464, 11323741

70. MAR00994, EC 1.14.14.1
   11,14,15-THETA ⇌ 11h-14,15-EETA + H2O  (cytosol)
   Genes: CYP3A43 or CYP2D6 or CYP3A5 or CYP2C18 or CYP2E1 or CYP2J2 or CYP19A1 or CYP1B1 or CYP2C9 or CYP2C8 or CYP1A1 or CYP1A2 or CYP4B1 or CYP2U1 or CYP3A4 or CYP3A7 or CYP2C19 or CYP2S1 or CYP4F11 or CYP4Z1 or CYP4F12 or CYP4X1 or CYP4F8 or CYP2B6 or CYP2F1 or CYP2A13 or CYP2A7 or CYP2A6

71. MAR00995, EC 1.14.99.1
   arachidonate + H+ + NADPH + O2 → 15(R)-HETE + H2O + NADP+  (cytosol)
   Genes: PTGS2 or PTGS1

72. MAR00998, EC 1.13.11.34
   15(R)-HETE + O2 → (5S,6S)-epoxy-(15R)-hydroxy-ETE + H2O  (cytosol)
   Genes: ALOX5
   Evidence: PMID 11323741, 11323741, 9870464

73. MAR01002, EC 3.3.2.9, 3.3.2.10
   (5S,6S)-epoxy-(15R)-hydroxy-ETE + H2O ⇌ 15-epi-lipoxin A4  (cytosol)
   Genes: EPHX2 or EPHX1
   Evidence: PMID 11323741, 9870464, 11323741

74. MAR01006, EC 3.3.2.9, 3.3.2.10
   (5S,6S)-epoxy-(15R)-hydroxy-ETE + H2O ⇌ 15-epi-lipoxin B4  (cytosol)
   Genes: EPHX2 or EPHX1
   Evidence: PMID 11323741, 11323741, 9870464

75. MAR00997, EC 1.14.99.1
   arachidonate + H+ + NADPH + O2 → 15(R)-HETE + H2O + NADP+  (endoplasmic reticulum)
   Genes: PTGS2 or PTGS1

76. MAR01000, EC 1.13.11.34
   15(R)-HETE + O2 → (5S,6S)-epoxy-(15R)-hydroxy-ETE + H2O  (endoplasmic reticulum)
   Genes: ALOX5
   Evidence: PMID 11323741, 11323741, 9870464

77. MAR01004, EC 3.3.2.9, 3.3.2.10
   (5S,6S)-epoxy-(15R)-hydroxy-ETE + H2O ⇌ 15-epi-lipoxin A4  (endoplasmic reticulum)
   Genes: EPHX2 or EPHX1
   Evidence: PMID 11323741, 9870464, 11323741

78. MAR01008, EC 3.3.2.9, 3.3.2.10
   (5S,6S)-epoxy-(15R)-hydroxy-ETE + H2O ⇌ 15-epi-lipoxin B4  (endoplasmic reticulum)
   Genes: EPHX2 or EPHX1
   Evidence: PMID 11323741, 11323741, 9870464

79. MAR01013, EC 1.13.11.34
   14,15-DiHETE + 2 H+ + O2 → H2O + lipoxin B4  (cytosol)
   Genes: ALOX5
   Evidence: PMID 9870464, 11323741 Closed in the default model.

80. MAR01014, EC 1.13.11.34
   14,15-DiHETE + 2 H+ + O2 → H2O + lipoxin B4  (nucleus)
   Genes: ALOX5
   Evidence: PMID 9870464, 11323741

81. MAR01029, EC 1.13.11.31
   arachidonate + O2 → 12(S)-HPETE  (cytosol)
   Genes: ALOX12 Closed in the default model.

82. MAR01037, EC 1.13.11.31
   12(S)-HPETE + 2 GSH → 12(S)-HETE + GSSG + H2O  (cytosol)
   Genes: ALOX12

83. MAR01040
   12(S)-HETE + NADP+ → 12-oxoETE + H+ + NADPH  (cytosol)

84. MAR01071, EC 1.14.13.30
   12(S)-HETE + H+ + NADPH + O2 → 12,20-diHETE + H2O + NADP+  (cytosol)
   Genes: CYP4F11 or CYP4F22 or CYP4F2 or CYP4F8 or CYP4F3
   Evidence: PMID 3040745

85. MAR01073, EC 1.13.11.31
   12(S)-HETE + 2 H+ + O2 → 11,12-dihydroxy-(5E,7E,9E,14Z)-eicosatetraenoate + H2O  (cytosol)
   Genes: ALOX12

86. MAR01074, EC 1.3.1.-
   12(S)-HETE + H+ + NADH ⇌ 12-hetre + NAD+  (cytosol)
   Genes: PTGR1 or HSD17B12 or TECRL

87. MAR01075, EC 1.13.11.34
   12(S)-HETE + 2 H+ + O2 → H2O + leukotriene B4  (cytosol)
   Genes: ALOX5
   Evidence: PMID 9837935, 2377602, 10224163 Closed in the default model.

88. MAR01041, EC 5.4.4.-
   12(S)-HPETE ⇌ hepoxilin B3  (cytosol)

89. MAR01042
   H2O + hepoxilin B3 ⇌ trioxilin B3  (cytosol)

90. MAR01043, EC 1.11.1.9
   12(S)-HPETE ⇌ hepoxilin A3  (cytosol)
   Genes: GPX7 or PRDX6 or GPX8 or GPX4 or GPX2 or GPX6 or GPX3 or GPX5 or GPX1
   Evidence: PMID 9837935, 3942774, 2377602, 10224163

91. MAR01050, EC 2.5.1.18
   GSH + hepoxilin A3 ⇌ hepoxilin A3-c  (cytosol)
   Genes: MGST1 or GSTO2 or GSTP1 or MGST2 or GSTT2 or GSTZ1 or GSTT2B or GSTM1 or GSTM5 or GSTM3 or MGST3 or PTGES or GSTO1 or HPGDS or GSTM4 or GSTA4 or GSTA3 or GSTA5 or GSTK1 or GSTM2 or GSTA1 or GSTA2
   Evidence: PMID 9755286

92. MAR01055, EC 3.3.2.9, 3.3.2.10
   H2O + hepoxilin A3 ⇌ trioxilin A3  (cytosol)
   Genes: EPHX2 or EPHX1
   Evidence: PMID 3942774

93. MAR01059, EC 1.14.13.30
   H+ + hepoxilin A3 + NADPH + O2 → 20-OH-hepoxilin A3 + H2O + NADP+  (cytosol)
   Genes: CYP4F11 or CYP4F22 or CYP4F2 or CYP4F8 or CYP4F3
   Evidence: PMID 9837935, 2377602, 10224163

94. MAR01030, EC 1.13.11.31
   arachidonate + O2 → 12(S)-HPETE  (extracellular)
   Genes: ALOX12 Closed in the default model.

95. MAR01045, EC 1.11.1.9
   12(S)-HPETE ⇌ hepoxilin A3  (extracellular)
   Genes: GPX7 or PRDX6 or GPX8 or GPX4 or GPX2 or GPX6 or GPX3 or GPX5 or GPX1
   Evidence: PMID 9837935, 3942774, 2377602, 10224163

96. MAR01033, EC 1.13.11.31
   arachidonate + O2 → 12(S)-HPETE  (endoplasmic reticulum)
   Genes: ALOX12

97. MAR01039, EC 1.13.11.31
   12(S)-HPETE + 2 GSH → 12(S)-HETE + GSSG + H2O  (endoplasmic reticulum)
   Genes: ALOX12

98. MAR01072, EC 1.14.13.30
   12(S)-HETE + H+ + NADPH + O2 → 12,20-diHETE + H2O + NADP+  (endoplasmic reticulum)
   Genes: CYP4F11 or CYP4F22 or CYP4F2 or CYP4F8 or CYP4F3
   Evidence: PMID 3040745

99. MAR01077, EC 1.13.11.34
   12(S)-HETE + 2 H+ + O2 → H2O + leukotriene B4  (endoplasmic reticulum)
   Genes: ALOX5
   Evidence: PMID 9837935, 2377602, 10224163 Closed in the default model.

100. MAR01049, EC 1.11.1.9
   12(S)-HPETE ⇌ hepoxilin A3  (endoplasmic reticulum)
   Genes: GPX7 or PRDX6 or GPX8 or GPX4 or GPX2 or GPX6 or GPX3 or GPX5 or GPX1
   Evidence: PMID 9837935, 3942774, 2377602, 10224163

101. MAR01057, EC 3.3.2.9, 3.3.2.10
   H2O + hepoxilin A3 ⇌ trioxilin A3  (endoplasmic reticulum)
   Genes: EPHX2 or EPHX1
   Evidence: PMID 3942774

102. MAR01061, EC 1.14.13.30
   H+ + hepoxilin A3 + NADPH + O2 → 20-OH-hepoxilin A3 + H2O + NADP+  (endoplasmic reticulum)
   Genes: CYP4F11 or CYP4F22 or CYP4F2 or CYP4F8 or CYP4F3
   Evidence: PMID 9837935, 2377602, 10224163

103. MAR01062, EC 1.13.11.31
   arachidonate + O2 → 8(S)-HPETE  (cytosol)
   Genes: ALOX12

104. MAR01063, EC 1.13.11.31
   8(S)-HPETE + 2 GSH → 8(S)-HETE + GSSG + H2O  (cytosol)
   Genes: ALOX12

105. MAR01064, EC 1.13.11.31
   arachidonate + O2 → (11R)-HPETE  (cytosol)
   Genes: ALOX12

106. MAR03015, EC 3.1.2.2, 3.1.2.22
   arachidonyl-CoA + H2O → arachidonate + CoA + H+  (peroxisome)
   Genes: ACOT7 or ACOT2 or PPT1 or BAAT or ACOT4 or ACOT1 or ACOT6 or PPT2 or EGFL8
   Evidence: PMID 10092594, 6151837 Closed in the default model.

107. MAR00987, EC 1.13.11.33
   arachidonate + O2 → 15(S)-HPETE  (peroxisome)
   Genes: ALOX15 or ALOX15B

108. MAR01018, EC 1.13.11.34
   15(S)-HPETE + O2 → 5,6-epoxytetraene + H2O2  (peroxisome)
   Genes: ALOX5
   Evidence: PMID 9870464, 11323741

109. MAR01023, EC 3.3.2.9, 3.3.2.10
   5,6-epoxytetraene + H2O ⇌ lipoxin B4  (peroxisome)
   Genes: EPHX2 or EPHX1
   Evidence: PMID 11323741, 9870464

110. MAR01028, EC 3.3.2.9, 3.3.2.10
   5,6-epoxytetraene + H2O ⇌ lipoxin A4  (peroxisome)
   Genes: EPHX2 or EPHX1
   Evidence: PMID 9870464, 11323741

111. MAR00996, EC 1.14.99.1
   arachidonate + H+ + NADPH + O2 → 15(R)-HETE + H2O + NADP+  (peroxisome)
   Genes: PTGS2 or PTGS1

112. MAR00999, EC 1.13.11.34
   15(R)-HETE + O2 → (5S,6S)-epoxy-(15R)-hydroxy-ETE + H2O  (peroxisome)
   Genes: ALOX5
   Evidence: PMID 11323741, 11323741, 9870464

113. MAR01003, EC 3.3.2.9, 3.3.2.10
   (5S,6S)-epoxy-(15R)-hydroxy-ETE + H2O ⇌ 15-epi-lipoxin A4  (peroxisome)
   Genes: EPHX2 or EPHX1
   Evidence: PMID 11323741, 9870464, 11323741

114. MAR01007, EC 3.3.2.9, 3.3.2.10
   (5S,6S)-epoxy-(15R)-hydroxy-ETE + H2O ⇌ 15-epi-lipoxin B4  (peroxisome)
   Genes: EPHX2 or EPHX1
   Evidence: PMID 11323741, 11323741, 9870464

115. MAR01034, EC 1.13.11.31
   arachidonate + O2 → 12(S)-HPETE  (peroxisome)
   Genes: ALOX12

116. MAR01048, EC 1.11.1.9
   12(S)-HPETE ⇌ hepoxilin A3  (peroxisome)
   Genes: GPX7 or PRDX6 or GPX8 or GPX4 or GPX2 or GPX6 or GPX3 or GPX5 or GPX1
   Evidence: PMID 9837935, 3942774, 2377602, 10224163

117. MAR01054, EC 2.5.1.18
   GSH + hepoxilin A3 ⇌ hepoxilin A3-c  (peroxisome)
   Genes: MGST1 or GSTO2 or GSTP1 or MGST2 or GSTT2 or GSTZ1 or GSTT2B or GSTM1 or GSTM5 or GSTM3 or MGST3 or PTGES or GSTO1 or HPGDS or GSTM4 or GSTA4 or GSTA3 or GSTA5 or GSTK1 or GSTM2 or GSTA1 or GSTA2
   Evidence: PMID 9755286

118. MAR01058, EC 3.3.2.9, 3.3.2.10
   H2O + hepoxilin A3 ⇌ trioxilin A3  (peroxisome)
   Genes: EPHX2 or EPHX1
   Evidence: PMID 3942774

Subsystem: Arachidonic acid metabolism